KBase model GCF_000212395.1: Pyrimidine metabolism
Organism: Thermodesulfobium narugense DSM 14796
31 reactions and 25 genes.
The model file names no subsystems; reactions are grouped by the subsystem or pathway that their identifiers have in BiGG, VMH, KEGG or MetaCyc, so a group may be only a fragment of its pathway.

1. ATP:CMP phosphotransferase (rxn00364_c0), EC 2.7.4.14, 2.7.4.25
   ATP + CMP + H+ <-> ADP + CDP  (cytosol)
   Genes: THENA_RS03905

2. ATP:CDP phosphotransferase (rxn00409_c0), EC 2.7.4.6
   ATP + CDP <-> ADP + CTP  (cytosol)
   Genes: THENA_RS09330

3. 2'-Deoxyuridine 5'-triphosphate:oxydized-thioredoxin 2'-oxidoreductase (rxn05235_c0), EC 1.17.4.2
   CTP + trdrd -> H2O + dCTP + trdox  (cytosol)
   Genes: THENA_RS05535

4. ATP:dCDP phosphotransferase (rxn01673_c0), EC 2.7.4.6
   ATP + dCDP <-> ADP + dCTP  (cytosol)
   Genes: THENA_RS09330

5. NADPH:oxidized-thioredoxin oxidoreductase (rxn05289_c0), EC 1.6.4.5, 1.8.1.9
   NADPH + H+ + trdox <-> NADP + trdrd  (cytosol)
   Genes: THENA_RS02375 and THENA_RS04565

6. 2'-Deoxyuridine 5'-triphosphate:oxydized-thioredoxin 2'-oxidoreductase (rxn05236_c0), EC 1.17.4.2
   UTP + trdrd -> H2O + dUTP + trdox  (cytosol)
   Genes: THENA_RS05535

7. ATP:dUDP phosphotransferase (rxn01678_c0), EC 2.7.4.6
   ATP + dUDP <-> ADP + dUTP  (cytosol)
   Genes: THENA_RS09330

8. dUTP nucleotidohydrolase (rxn01519_c0), EC 3.6.1.19, 3.6.1.23
   H2O + dUTP -> PPi + 2 H+ + dUMP  (cytosol)
   Genes: THENA_RS04515

9. 2'-Deoxyuridine 5'-monophosphate phosphohydrolase (rxn01521_c0), EC 3.1.3.5
   H2O + dUMP -> Phosphate + Deoxyuridine  (cytosol)
   Genes: THENA_RS06420

10. deoxyuridine:orthophosphate 2-deoxy-D-ribosyltransferase (rxn01799_c0), EC 2.4.2.1, 2.4.2.23, 2.4.2.3
   Phosphate + Deoxyuridine <-> Uracil + deoxyribose-1-phosphate  (cytosol)
   Genes: THENA_RS04105 or THENA_RS06405

11. uracil hydro-lyase (adding D-ribose 5-phosphate;pseudouridine-5'-phosphate-forming) (rxn00776_c0), EC 3.2.-.-, 4.2.1.70
   Uracil + ribose-5-phosphate -> H2O + Pseudouridine 5'-phosphate  (cytosol)
   Genes: (THENA_RS09575 and THENA_RS03080) or THENA_RS03945

12. UMP:diphosphate phospho-alpha-D-ribosyltransferase (rxn00711_c0), EC 2.4.2.9
   Uracil + PRPP -> PPi + H+ + UMP  (cytosol)
   Genes: THENA_RS03675

13. Uridine:phosphate alpha-D-ribosyltransferase (rxn01366_c0), EC 2.4.2.2, 2.4.2.3
   Phosphate + Uridine <-> Uracil + Ribose 1-phosphate  (cytosol)
   Genes: THENA_RS06405

14. Cytidine:orthophosphate alpha-D-ribosyltransferase (rxn01648_c0), EC 2.4.2.2
   Phosphate + Cytidine <-> Cytosine + Ribose 1-phosphate  (cytosol)
   Genes: THENA_RS06405

15. 5,10-methylenetetrahydrofolate,NADPH:dUMP C-methyltransferase (rxn04464_c0), EC 2.1.1.148
   5-10-Methylenetetrahydrofolate + dUMP + FADH2 -> FAD + H+ + Tetrahydrofolate + dTMP  (cytosol)

16. ATP:dTMP phosphotransferase (rxn01513_c0), EC 2.7.4.12, 2.7.4.13, 2.7.4.9
   ATP + H+ + dTMP <-> ADP + dTDP  (cytosol)
   Genes: THENA_RS03830 and THENA_RS02180

17. ATP:dTDP phosphotransferase (rxn01512_c0), EC 2.7.4.6
   ATP + dTDP <-> ADP + TTP  (cytosol)
   Genes: THENA_RS09330

18. UTP:ammonia ligase(ADP-forming) (rxn00410_c0), EC 6.3.4.2
   ATP + NH3 + UTP <-> ADP + Phosphate + CTP + 2 H+  (cytosol)
   Genes: THENA_RS07660

19. ATP:dCMP phosphotransferase (rxn01219_c0), EC 2.7.4.14, 2.7.4.25
   ATP + H+ + dCMP <-> ADP + dCDP  (cytosol)
   Genes: THENA_RS03905

20. dCMP aminohydrolase (rxn01217_c0), EC 3.5.4.12
   H2O + H+ + dCMP -> NH3 + dUMP  (cytosol)
   Genes: THENA_RS02965

21. Orotidine-5'-phosphate:diphosphate phospho-alpha-D-ribosyl-transferase (rxn01362_c0), EC 2.4.2.10
   PRPP + Orotate -> PPi + H+ + Orotidylic acid  (cytosol)
   Genes: THENA_RS04875

22. orotidine-5'-phosphate carboxy-lyase (UMP-forming) (rxn00710_c0), EC 4.1.1.23
   H+ + Orotidylic acid -> CO2 + UMP  (cytosol)
   Genes: THENA_RS04880

23. (S)-Dihydroorotate amidohydrolase (rxn01465_c0), EC 3.5.2.3
   H2O + S-Dihydroorotate <-> H+ + N-Carbamoyl-L-aspartate  (cytosol)
   Genes: THENA_RS03685

24. ITP:cytidine 5'-phosphotransferase (rxn00707_c0), EC 2.7.1.48
   ITP + Cytidine <-> CMP + H+ + IDP  (cytosol)
   Genes: THENA_RS03905

25. P1,P4-bis(5'-uridyl)-tetraphosphate uridylohydrolase (rxn00714_c0), EC 3.6.1.17
   H2O + UppppU -> UTP + H+ + UMP  (cytosol)
   Genes: THENA_RS07690

26. UTP:L-glutamine amido-ligase (ADP-forming) (rxn00412_c0), EC 6.3.4.2
   H2O + ATP + L-Glutamine + UTP -> ADP + Phosphate + L-Glutamate + CTP + 2 H+  (cytosol)
   Genes: THENA_RS07660

27. ATP:UDP phosphotransferase (rxn00117_c0), EC 2.7.4.6
   ATP + UDP <-> ADP + UTP  (cytosol)
   Genes: THENA_RS09330

28. hydrogen-carbonate:L-glutamine amido-ligase (ADP-forming, carbamate-phosphorylating) (rxn00414_c0), EC 6.3.5.5
   H2O + 2 ATP + L-Glutamine + H2CO3 -> 2 ADP + Phosphate + L-Glutamate + 2 H+ + Carbamoylphosphate  (cytosol)
   Genes: THENA_RS03695 and THENA_RS03690

29. Carbamoyl-phosphate:L-aspartate carbamoyltransferase (rxn01018_c0), EC 2.1.3.2
   L-Aspartate + Carbamoylphosphate -> Phosphate + H+ + N-Carbamoyl-L-aspartate  (cytosol)
   Genes: THENA_RS03680

30. Deoxycytidine aminohydrolase (rxn01800_c0), EC 3.5.4.14, 3.5.4.5
   H2O + H+ + Deoxycytidine -> NH3 + Deoxyuridine  (cytosol)
   Genes: THENA_RS07655

31. Cytidine aminohydrolase (rxn01368_c0), EC 3.5.4.5
   H2O + H+ + Cytidine -> NH3 + Uridine  (cytosol)
   Genes: THENA_RS07655

Genes: THENA_RS03905, THENA_RS09330, THENA_RS05535, THENA_RS04880, THENA_RS02965, THENA_RS04875, THENA_RS03685, THENA_RS09575, THENA_RS03080, THENA_RS03945, THENA_RS03675, THENA_RS07660, THENA_RS03680, THENA_RS07690, THENA_RS03695, THENA_RS03690, THENA_RS06405, THENA_RS07655, THENA_RS06420, THENA_RS04105, THENA_RS04515, THENA_RS03830, THENA_RS02180, THENA_RS02375, THENA_RS04565